Cardiolipin Biosynthesis CL(i-12:0/i-17:0/i-12:0/i-20:0) (SMP0052800, PW053708)

Organism: Homo sapiens
Category: Disease

Description:
Cardiolipin (CL) is an important component of the inner mitochondrial membrane where it constitutes about 20% of the total lipid composition. It is essential for the optimal function of numerous enzymes that are involved in mitochondrial energy metabolism. (Wikipedia) Cardiolipin biosynthesis occurs mainly in the mitochondria, but there also exists an alternative synthesis route for CDP-diacylglycerol that takes place in the endoplasmic reticulum. This second route may supplement this pathway. All membrane-localized enzymes are coloured dark green in the image. First, dihydroxyacetone phosphate (or glycerone phosphate) from glycolysis is used by the cytosolic enzyme glycerol-3-phosphate dehydrogenase [NAD(+)] to synthesize sn-glycerol 3-phosphate. Second, the mitochondrial outer membrane enzyme glycerol-3-phosphate acyltransferase esterifies an acyl-group to the sn-1 position of sn-glycerol 3-phosphate to form 1-acyl-sn-glycerol 3-phosphate (lysophosphatidic acid or LPA). Third, the enzyme 1-acyl-sn-glycerol-3-phosphate acyltransferase converts LPA into phosphatidic acid (PA or 1,2-diacyl-sn-glycerol 3-phosphate) by esterifying an acyl-group to the sn-2 position of the glycerol backbone. PA is then transferred to the inner mitochondrial membrane to continue cardiolipin synthesis. Fourth, magnesium-dependent phosphatidate cytidylyltransferase catalyzes the conversion of PA into CDP-diacylglycerol. Fifth, CDP-diacylglycerol--glycerol-3-phosphate 3-phosphatidyltransferase synthesizes phosphatidylglycerophosphate (PGP). Sixth, phosphatidylglycerophosphatase and protein-tyrosine phosphatase dephosphorylates PGP to form phosphatidylglycerol (PG). Last, cardiolipin synthase catalyzes the synthesis of cardiolipin by transferring a phosphatidyl group from a second CDP-diacylglycerol to PG. It requires a divalent metal cation cofactor. Newly synthesized cardiolipins undergo remodeling, a process carried out by the enzyme tafazzin. A mutated tafazzin gene disrupts this post-synthetic remodeling and causes Barth syndrome (BTHS), an X-linked human disease (PMID: 16973164). BTHS patients seem to lack acyl specificity and consequently, many potential cardiolipin species can exist (PMID: 16226238).

Reactions and transport:
1. NADH + Dihydroxyacetone phosphate + Hydrogen Ion => NAD + Glycerol 3-phosphate; catalyst: Glycerol-3-phosphate dehydrogenase [NAD(+)], cytoplasmic (GPD1)
2. Isododecanoyl-CoA + Glycerol 3-phosphate => Coenzyme A + LPA(i-12:0/0:0); catalyst: Glycerol-3-phosphate acyltransferase 1, mitochondrial (GPAM)
3. LPA(i-12:0/0:0) + Isoheptadecanoyl-CoA => Coenzyme A + PA(i-12:0/i-17:0); catalyst: 1-acyl-sn-glycerol-3-phosphate acyltransferase epsilon (AGPAT5)
4. Cytidine triphosphate + PA(i-12:0/i-17:0) => CDP-DG(i-12:0/i-17:0) + Pyrophosphate; catalyst: Phosphatidate cytidylyltransferase 2 (CDS2); EC 2.7.7.41
5. CDP-DG(i-12:0/i-17:0) + Glycerol 3-phosphate => Cytidine monophosphate + PGP(i-12:0/i-17:0); catalyst: CDP-diacylglycerol--glycerol-3-phosphate 3-phosphatidyltransferase, mitochondrial (PGS1); EC 2.7.8.5
6. PGP(i-12:0/i-17:0) + Water => PG(i-12:0/i-17:0) + Phosphate; catalyst: Phosphatidylglycerophosphatase and protein-tyrosine phosphatase 1 (PTPMT1)
7. CDP-DG(i-12:0/i-20:0) + PG(i-12:0/i-17:0) => Cytidine monophosphate + CL(i-12:0/i-17:0/i-12:0/i-20:0); catalyst: Cardiolipin synthase (CRLS1)

Linked pathways:
Glycolysis via Dihydroxyacetone phosphate

Proteins:
Phosphatidate cytidylyltransferase 2 (CDS2, O95674); Cardiolipin synthase (CRLS1, Q9UJA2); CDP-diacylglycerol--glycerol-3-phosphate 3-phosphatidyltransferase, mitochondrial (PGS1, Q32NB8); Glycerol-3-phosphate acyltransferase 1, mitochondrial (GPAM, Q9HCL2); Glycerol-3-phosphate dehydrogenase [NAD(+)], cytoplasmic (GPD1, P21695); Phosphatidylglycerophosphatase and protein-tyrosine phosphatase 1 (PTPMT1, Q8WUK0); 1-acyl-sn-glycerol-3-phosphate acyltransferase epsilon (AGPAT5, Q9NUQ2)

Metabolites:
CDP-DG(i-12:0/i-17:0); CDP-DG(i-12:0/i-20:0); CL(i-12:0/i-17:0/i-12:0/i-20:0); Coenzyme A; Cytidine monophosphate; Cytidine triphosphate; Dihydroxyacetone phosphate; Glycerol 3-phosphate; Hydrogen Ion; Isododecanoyl-CoA; Isoheptadecanoyl-CoA; LPA(i-12:0/0:0); NAD; NADH; PA(i-12:0/i-17:0); PG(i-12:0/i-17:0); PGP(i-12:0/i-17:0); Phosphate; Pyrophosphate; Water

References:
PMID 16678169, PMID 21173190, PMID 22409430, PMID 18238778, PMID 16460752, PMID 24549054, PMID 7772607, PMID 14702039, PMID 17974005